Lactobacillus parabuchneri strain DSM 15352 (Tjmoutinho/Lactobacillus): Valine, leucine and isoleucine degradation
Organism: Lentilactobacillus parabuchneri
5 reactions and 6 genes.
The model file names no subsystems; reactions are grouped by the subsystem or pathway that their identifiers have in BiGG, VMH, KEGG or MetaCyc, so a group may be only a fragment of its pathway.

reaction | equation | compartment | EC | gene rule | PMID
(2S,3S)-3-hydroxy-2-methylbutanoyl-CoA:NAD+ oxidoreductase | NAD + 2-methyl-3-hydroxy-butyryl-CoA ⇌ NADH + H+ + 2-Methylacetoacetyl-CoA | cytosol | 1.1.1.178, 1.1.1.35 | (152331_._3_._peg_._2107 or 152331_._3_._peg_._278 or 152331_._3_._peg_._786) or (152331_._3_._peg_._2107 or 152331_._3_._peg_._278 or 152331_._3_._peg_._786) | -
acetyl-CoA:propanoyl-CoA 2-C-acetyltransferase | Acetyl-CoA + Propionyl-CoA ⇌ CoA + 2-Methylacetoacetyl-CoA | cytosol | 2.3.1.16, 2.3.1.9 | 152331_._3_._peg_._784 | -
L-Isoleucine:2-oxoglutarate aminotransferase | 2-Oxoglutarate + L-Isoleucine ⇌ L-Glutamate + 3MOP | cytosol | 2.6.1.42 | 152331_._3_._peg_._1109 or 152331_._3_._peg_._1110 | -
L-Valine:2-oxoglutarate aminotransferase | 2-Oxoglutarate + L-Valine ⇌ L-Glutamate + 3-Methyl-2-oxobutanoate | cytosol | 2.6.1.42, 2.6.1.6 | 152331_._3_._peg_._1109 or 152331_._3_._peg_._1110 | -
L-Leucine:2-oxoglutarate aminotransferase | 2-Oxoglutarate + L-Leucine ⇌ L-Glutamate + 4MOP | cytosol | 2.6.1.42, 2.6.1.6, 2.6.1.67 | 152331_._3_._peg_._1109 or 152331_._3_._peg_._1110 | -

Genes: 152331_._3_._peg_._2107, 152331_._3_._peg_._278, 152331_._3_._peg_._786, 152331_._3_._peg_._1109, 152331_._3_._peg_._1110, 152331_._3_._peg_._784